# Cardiolipin Biosynthesis CL(i-14:0/a-21:0/a-21:0/i-21:0) (SMP0425338)

Organism: Mus musculus
Category: Metabolite Pathway / Metabolic

## Description
Cardiolipin (CL) is an important component of the inner mitochondrial membrane where it constitutes about 20% of the total lipid composition. It is essential for the optimal function of numerous enzymes that are involved in mitochondrial energy metabolism (Wikipedia). Cardiolipin biosynthesis occurs mainly in the mitochondria, but there also exists an alternative synthesis route for CDP-diacylglycerol that takes place in the endoplasmic reticulum. This second route may supplement this pathway. All membrane-localized enzymes are coloured dark green in the image. First, dihydroxyacetone phosphate (or glycerone phosphate) from glycolysis is used by the cytosolic enzyme glycerol-3-phosphate dehydrogenase [NAD(+)] to synthesize sn-glycerol 3-phosphate. Second, the mitochondrial outer membrane enzyme glycerol-3-phosphate acyltransferase esterifies an acyl-group to the sn-1 position of sn-glycerol 3-phosphate to form 1-acyl-sn-glycerol 3-phosphate (lysophosphatidic acid or LPA). Third, the enzyme 1-acyl-sn-glycerol-3-phosphate acyltransferase converts LPA into phosphatidic acid (PA or 1,2-diacyl-sn-glycerol 3-phosphate) by esterifying an acyl-group to the sn-2 position of the glycerol backbone. PA is then transferred to the inner mitochondrial membrane to continue cardiolipin synthesis. Fourth, magnesium-dependent phosphatidate cytidylyltransferase catalyzes the conversion of PA into CDP-diacylglycerol. Fifth, CDP-diacylglycerol--glycerol-3-phosphate 3-phosphatidyltransferase synthesizes phosphatidylglycerophosphate (PGP). Sixth, phosphatidylglycerophosphatase and protein-tyrosine phosphatase dephosphorylates PGP to form phosphatidylglycerol (PG). Last, cardiolipin synthase catalyzes the synthesis of cardiolipin by transferring a phosphatidyl group from a second CDP-diacylglycerol to PG. It requires a divalent metal cation cofactor.

## Reactions among these elements
1. Dihydroxyacetone phosphate + NADH => Glycerol 3-phosphate + NAD; catalyst: Glycerol-3-phosphate dehydrogenase [NAD(+)], cytoplasmic (Gpd1)
2. Isotetradecanoyl-CoA + Glycerol 3-phosphate => Coenzyme A + LysoPA(i-14:0/0:0); catalyst: Glycerol-3-phosphate acyltransferase

## Proteins
Glycerol-3-phosphate dehydrogenase [NAD(+)], cytoplasmic (Gpd1, P13707); Glycerol-3-phosphate dehydrogenase [NAD(+)], cytoplasmic (Gpd1, Q5DTS5); 1-Acyl-sn-glycerol-3-phosphate acyltransferase epsilon (Agpat5, Q9D1E8); 1-acyl-sn-glycerol-3-phosphate acyltransferase epsilon (Agpat5, Q8CGN6); Phosphatidate cytidylyltransferase 2 (Cds2, Q99L43); Phosphatidate cytidylyltransferase 2 (Cds2, Q6NSU1); CDP-diacylglycerol--glycerol-3-phosphate 3-phosphatidyltransferase, mitochondrial (Pgs1, Q8BHF7); CDP-diacylglycerol--glycerol-3-phosphate 3-phosphatidyltransferase, mitochondrial (Pgs1, Q8R4R7); Phosphatidylglycerophosphatase and protein-tyrosine phosphatase 1 (Ptpmt1, Q66GT5); Phosphatidylglycerophosphatase and protein-tyrosine phosphatase 1 (Ptpmt1, Q9D622); Glycerol-3-phosphate acyltransferase; Cardiolipin synthase

## Genes in the diagram
Gpam, Crls1

## Metabolites
Anteisoheneicosanoyl-CoA; CDP-DG(a-21:0/i-21:0); CDP-DG(i-14:0/a-21:0); Coenzyme A; Cytidine monophosphate; Cytidine triphosphate; Dihydroxyacetone phosphate; Glycerol 3-phosphate; Hydrogen Ion; Isotetradecanoyl-CoA; LysoPA(i-14:0/0:0); NAD; NADH; PG(16:0/16:0); Phosphate; Pyrophosphate; Water

## References
PMID 3027100, PMID 3755721, PMID 3015943, PMID 1721057, PMID 16682971, PMID 16141072